Tyrosine metabolism in Homo sapiens
Subsystem of Model Exported from COBRA Toolbox (qLSLab/integrate), a genome-scale metabolic model of Homo sapiens. It holds 4 reactions and 4 genes.
The model file names no subsystems; reactions are grouped by the subsystem or pathway that their identifiers have in BiGG, VMH, KEGG or MetaCyc, so a group may be only a fragment of its pathway.

1. HPPOR, EC 1.13.11.27
   O2c + hppc → CO2c + hgentisc  (cytoplasm)
   Genes: HPD

2. Homogentisateoxygen 1 2 oxidoreductase  decyclizing, EC 1.13.11.5
   O2c + hgentisc → Hc + 4mlacacc  (cytoplasm)
   Genes: HGD

3. Maleylacetoacetate isomerase, EC 5.2.1.2
   4mlacacc → 4fumacacc  (cytoplasm)
   Genes: GSTZ1

4. Fumarylacetoacetase, EC 3.7.1.2
   H2Oc + 4fumacacc → fumaratec + Hc + acetoacetatec  (cytoplasm)
   Genes: FAH

Genes: HPD, HGD, GSTZ1, FAH